AGORA2 Actinomyces urogenitalis S6 C4: CoA synthesis
Organism: Actinomyces urogenitalis S6 C4
10 reactions and 10 genes.

- apoprotein + Coenzyme A -> acyl carrier protein + proton + adenosine 3,5-bismonophosphate(4-) in the cytosol. acyl-carrier protein synthase (EC 2.7.8.7), encoded by HMPREF1626_RS02810 or HMPREF1626_RS05445.
- 3-methyl-2-oxobutanoate + Water + 5,10-Methylenetetrahydrofolate -> 2-Dehydropantoate + 5,6,7,8-Tetrahydrofolate in the cytosol. 3-methyl-2-oxobutanoate hydroxymethyltransferase (EC 2.1.2.11), encoded by HMPREF1626_RS05835.
- 2-Dehydropantoate + proton + Nicotinamide adenine dinucleotide phosphate - reduced <-> Nicotinamide adenine dinucleotide phosphate + (R)-Pantoate in the cytosol. 2 dehydropantoate 2 reductase (EC 1.1.1.169), encoded by HMPREF1626_RS03570.
- beta-alanine + ATP + (R)-Pantoate -> AMP + proton + (R)-Pantothenate + Diphosphate in the cytosol. pantothenate synthase (EC 6.3.2.1), encoded by HMPREF1626_RS06770.
- ATP + (R)-Pantothenate -> D-4-Phosphopantothenate + ADP + proton in the cytosol. Pantothenate Kinase (EC 2.7.1.33), encoded by HMPREF1626_RS05455.
- D-4-Phosphopantothenate + ATP + L-cysteine -> N-((R)-4-Phosphopantothenoyl)-L-cysteine + AMP + proton + Diphosphate in the cytosol. Phosphopantothenate-Cysteine Ligase (EC 6.3.2.-, 6.3.2.5), encoded by HMPREF1626_RS02885.
- N-((R)-4-Phosphopantothenoyl)-L-cysteine + proton -> Carbon dioxide + Pantetheine 4-phosphate in the cytosol. Phosphopantothenoylcysteine Decarboxylase (EC 4.1.1.36), encoded by HMPREF1626_RS02885 and HMPREF1626_RS02885.
- ATP + proton + Pantetheine 4-phosphate -> Dephospho-CoA + Diphosphate in the cytosol. Phosphopantetheine Adenylyltransferase (Ec 2.7.7.3), encoded by HMPREF1626_RS01025.
- ATP + Dephospho-CoA -> ADP + Coenzyme A + proton in the cytosol. Dephospho Coenzyme A Kinase (EC 2.7.1.24), encoded by HMPREF1626_RS11775 or HMPREF1626_RS11780.
- D-4-Phosphopantothenate + CTP + L-cysteine -> N-((R)-4-Phosphopantothenoyl)-L-cysteine + CMP + proton + Diphosphate in the cytosol. (R)-4-Phosphopantothenate:L-Cysteine Ligase Ec:6.3.2.5, encoded by HMPREF1626_RS02885.

Genes: HMPREF1626_RS02810, HMPREF1626_RS05445, HMPREF1626_RS11775, HMPREF1626_RS11780, HMPREF1626_RS03570, HMPREF1626_RS05835, HMPREF1626_RS06770, HMPREF1626_RS05455, HMPREF1626_RS02885, HMPREF1626_RS01025